Biosynthesis of nucleotide sugars - Mariprofundus aestuarium
KEGG pathway maes01250
Organism: Mariprofundus aestuarium (Prokaryotes > Bacteria > other Pseudomonadota > Mariprofundus)
The steps and any description are KEGG's general ones. This genome's genes are matched to them by orthology.
Class: Pathway map

[UDP-MurNAc biosynthesis, Fru-6P => UDP-MurNAc (module M00995, complete in this genome)]
Step 1: D-Fructose 6-phosphate => D-Glucosamine 6-phosphate. L-Glutamine + D-Fructose 6-phosphate <=> L-Glutamate + D-Glucosamine 6-phosphate (R00768, EC 2.6.1.16). Catalysed by glutamine---fructose-6-phosphate transaminase (isomerizing): Ga0123461_0465.
Step 2: D-Glucosamine 6-phosphate => alpha-D-Glucosamine 1-phosphate. alpha-D-Glucosamine 1-phosphate <=> D-Glucosamine 6-phosphate (R02060, EC 5.4.2.10). Catalysed by phosphoglucosamine mutase: Ga0123461_2149.
Step 3: alpha-D-Glucosamine 1-phosphate => N-Acetyl-alpha-D-glucosamine 1-phosphate. Acetyl-CoA + alpha-D-Glucosamine 1-phosphate <=> CoA + N-Acetyl-alpha-D-glucosamine 1-phosphate (R05332, EC 2.3.1.157). Catalysed by bifunctional UDP-N-acetylglucosamine pyrophosphorylase / glucosamine-1-phosphate N-acetyltransferase: Ga0123461_0464.
Step 4: N-Acetyl-alpha-D-glucosamine 1-phosphate => UDP-N-acetyl-alpha-D-glucosamine. UTP + N-Acetyl-alpha-D-glucosamine 1-phosphate <=> Diphosphate + UDP-N-acetyl-alpha-D-glucosamine (R00416, EC 2.7.7.23). Catalysed by bifunctional UDP-N-acetylglucosamine pyrophosphorylase / glucosamine-1-phosphate N-acetyltransferase: Ga0123461_0464.
Step 5: UDP-N-acetyl-alpha-D-glucosamine => UDP-N-acetyl-3-(1-carboxyvinyl)-D-glucosamine. Phosphoenolpyruvate + UDP-N-acetyl-alpha-D-glucosamine <=> UDP-N-acetyl-3-(1-carboxyvinyl)-D-glucosamine + Orthophosphate (R00660, EC 2.5.1.7). Catalysed by UDP-N-acetylglucosamine 1-carboxyvinyltransferase: Ga0123461_2073.
Step 6: UDP-N-acetyl-3-(1-carboxyvinyl)-D-glucosamine => UDP-N-acetylmuramate. UDP-N-acetylmuramate + NAD+ <=> UDP-N-acetyl-3-(1-carboxyvinyl)-D-glucosamine + NADH + H+ (R03191, EC 1.3.1.98). Catalysed by UDP-N-acetylmuramate dehydrogenase: Ga0123461_0421. Alternatively: UDP-N-acetylmuramate + NADP+ <=> UDP-N-acetyl-3-(1-carboxyvinyl)-D-glucosamine + NADPH + H+ (R03192, EC 1.3.1.98). Catalysed by UDP-N-acetylmuramate dehydrogenase: Ga0123461_0421.

[ADP-LDmanHep biosynthesis, sedoheptulose-7P => ADP-LDmanHep (module M00064, complete in this genome)]
Step 1: Sedoheptulose 7-phosphate <=> D-glycero-beta-D-manno-Heptose 7-phosphate (R05645, EC 5.3.1.28). Catalysed by D-sedoheptulose 7-phosphate isomerase: Ga0123461_1967.
Step 2: D-glycero-beta-D-manno-Heptose 7-phosphate => D-glycero-beta-D-manno-Heptose 1,7-bisphosphate. ATP + D-glycero-beta-D-manno-Heptose 7-phosphate <=> ADP + D-glycero-beta-D-manno-Heptose 1,7-bisphosphate (R05646, EC 2.7.1.167). Catalysed by D-glycero-beta-D-manno-heptose-7-phosphate kinase: Ga0123461_1160.
Step 3: D-glycero-beta-D-manno-Heptose 1,7-bisphosphate => D-glycero-beta-D-manno-Heptose 1-phosphate. D-glycero-beta-D-manno-Heptose 1,7-bisphosphate + H2O <=> D-glycero-beta-D-manno-Heptose 1-phosphate + Orthophosphate (R05647, EC 3.1.3.82). Catalysed by D-glycero-D-manno-heptose 1,7-bisphosphate phosphatase: Ga0123461_1947.
Step 4: D-glycero-beta-D-manno-Heptose 1-phosphate => ADP-D-glycero-beta-D-manno-heptose. ATP + D-glycero-beta-D-manno-Heptose 1-phosphate <=> Diphosphate + ADP-D-glycero-beta-D-manno-heptose (R05644, EC 2.7.7.70). Catalysed by D-glycero-beta-D-manno-heptose 1-phosphate adenylyltransferase: Ga0123461_1970.
Step 5: ADP-D-glycero-beta-D-manno-heptose <=> ADP-L-glycero-beta-D-manno-heptose (R05176, EC 5.1.3.20). Catalysed by ADP-L-glycero-D-manno-heptose 6-epimerase: Ga0123461_1449.

[CMP-KDO biosynthesis, ribulose-5P => CMP-KDO (module M00063, complete in this genome)]
Step 1: D-Ribulose 5-phosphate => D-Arabinose 5-phosphate. D-Arabinose 5-phosphate <=> D-Ribulose 5-phosphate (R01530, EC 5.3.1.13). Catalysed by arabinose-5-phosphate isomerase: Ga0123461_1074.
Step 2: D-Arabinose 5-phosphate => 3-Deoxy-D-manno-octulosonate 8-phosphate. 3-Deoxy-D-manno-octulosonate 8-phosphate + Orthophosphate <=> Phosphoenolpyruvate + D-Arabinose 5-phosphate + H2O (R03254, EC 2.5.1.55). Catalysed by 2-dehydro-3-deoxyphosphooctonate aldolase (KDO 8-P synthase): Ga0123461_1979.
Step 3: 3-Deoxy-D-manno-octulosonate 8-phosphate => 3-Deoxy-D-manno-octulosonate. 3-Deoxy-D-manno-octulosonate 8-phosphate + H2O <=> 3-Deoxy-D-manno-octulosonate + Orthophosphate (R03350, EC 3.1.3.45). Catalysed by 3-deoxy-D-manno-octulosonate 8-phosphate phosphatase (KDO 8-P phosphatase): Ga0123461_1073.
Step 4: 3-Deoxy-D-manno-octulosonate => CMP-3-deoxy-D-manno-octulosonate. CTP + 3-Deoxy-D-manno-octulosonate <=> Diphosphate + CMP-3-deoxy-D-manno-octulosonate (R03351, EC 2.7.7.38). Catalysed by 3-deoxy-manno-octulosonate cytidylyltransferase (CMP-KDO synthetase): Ga0123461_1159.

[dTDP-L-Rha biosynthesis, Glc-1P => dTDP-L-Rha (module M00793, complete in this genome)]
Step 1: D-Glucose 1-phosphate => dTDP-glucose. dTTP + D-Glucose 1-phosphate <=> Diphosphate + dTDP-glucose (R02328, EC 2.7.7.24). Catalysed by glucose-1-phosphate thymidylyltransferase: Ga0123461_1891.
Step 2: dTDP-glucose => dTDP-4-oxo-6-deoxy-D-glucose. dTDP-glucose <=> dTDP-4-oxo-6-deoxy-D-glucose + H2O (R06513, EC 4.2.1.46). Catalysed by dTDP-glucose 4,6-dehydratase: Ga0123461_1890.
Step 3: dTDP-4-oxo-6-deoxy-D-glucose <=> dTDP-4-dehydro-beta-L-rhamnose (R06514, EC 5.1.3.13). Catalysed by dTDP-4-dehydrorhamnose 3,5-epimerase: Ga0123461_0191.
Step 4: dTDP-4-dehydro-beta-L-rhamnose => dTDP-L-rhamnose. dTDP-L-rhamnose + NADP+ <=> dTDP-4-dehydro-beta-L-rhamnose + NADPH + H+ (R02777, EC 1.1.1.133). Catalysed by dTDP-4-dehydrorhamnose reductase: Ga0123461_1862.

[UDP-MurNAc biosynthesis, anhMurNAc => UDP-MurNAc (module M00996, complete in this genome)]
Step 1: 1,6-Anhydro-N-acetyl-beta-muramate => N-Acetylmuramic acid 6-phosphate. ATP + 1,6-Anhydro-N-acetyl-beta-muramate + H2O <=> ADP + N-Acetylmuramic acid 6-phosphate (R12755, EC 2.7.1.170). Catalysed by anhydro-N-acetylmuramic acid kinase: Ga0123461_0372.
Step 2: N-Acetylmuramic acid 6-phosphate => N-Acetylmuramate. N-Acetylmuramic acid 6-phosphate + H2O <=> N-Acetylmuramate + Orthophosphate (R11785, EC 3.1.3.105). Catalysed by N-acetyl-D-muramate 6-phosphate phosphatase: Ga0123461_0930, Ga0123461_1479.
Step 3: N-Acetylmuramate => N-Acetylmuramic acid alpha-1-phosphate. N-Acetylmuramate + ATP <=> N-Acetylmuramic acid alpha-1-phosphate + ADP (R11024, EC 2.7.1.221). Catalysed by N-acetylmuramate 1-kinase: Ga0123461_2125.
Step 4: N-Acetylmuramic acid alpha-1-phosphate => UDP-N-acetylmuramate. N-Acetylmuramic acid alpha-1-phosphate + UTP <=> UDP-N-acetylmuramate + Diphosphate (R11025, EC 2.7.7.99). Catalysed by N-acetyl-alpha-D-muramate 1-phosphate uridylyltransferase: Ga0123461_2048.

[UDP-Glc biosynthesis, Glc => UDP-Glc (module M00549, complete in this genome)]
Step 1: alpha-D-Glucose => alpha-D-Glucose 6-phosphate. ATP + alpha-D-Glucose <=> ADP + alpha-D-Glucose 6-phosphate (R01786, EC 2.7.1.2). Catalysed by glucokinase: Ga0123461_1600.
Step 2: alpha-D-Glucose 6-phosphate => D-Glucose 1-phosphate. D-Glucose 1-phosphate <=> alpha-D-Glucose 6-phosphate (R00959, EC 5.4.2.2). Catalysed by phosphoglucomutase: Ga0123461_0989; phosphomannomutase / phosphoglucomutase: Ga0123461_1567.
Step 3: D-Glucose 1-phosphate => UDP-glucose. UTP + D-Glucose 1-phosphate <=> Diphosphate + UDP-glucose (R00289, EC 2.7.7.9). Catalysed by UTP--glucose-1-phosphate uridylyltransferase: Ga0123461_0045, Ga0123461_1714.

[GDP-Man biosynthesis, Fru-6P => GDP-Man (module M01000, complete in this genome)]
Step 1: D-Fructose 6-phosphate <=> D-Mannose 6-phosphate. D-Mannose 6-phosphate <=> D-Fructose 6-phosphate (R00772, EC 5.3.1.8). Catalysed by mannose-1-phosphate guanylyltransferase / mannose-6-phosphate isomerase: Ga0123461_1247, Ga0123461_1831.
Step 2: D-Mannose 6-phosphate <=> D-Mannose 1-phosphate (R01818, EC 5.4.2.8). Catalysed by phosphomannomutase: Ga0123461_1560; phosphomannomutase / phosphoglucomutase: Ga0123461_1567.
Step 3: D-Mannose 1-phosphate => GDP-mannose. GTP + D-Mannose 1-phosphate <=> Diphosphate + GDP-mannose (R00885, EC 2.7.7.13). Catalysed by mannose-1-phosphate guanylyltransferase / mannose-6-phosphate isomerase: Ga0123461_1247, Ga0123461_1831.

[GDP-L-Fuc biosynthesis, GDP-Man => GDP-L-Fuc (module M01016, complete in this genome)]
Step 1: GDP-mannose => GDP-4-dehydro-6-deoxy-D-mannose. GDP-mannose <=> GDP-4-dehydro-6-deoxy-D-mannose + H2O (R00888, EC 4.2.1.47). Catalysed by GDPmannose 4,6-dehydratase: Ga0123461_1245.
Step 2: GDP-4-dehydro-6-deoxy-D-mannose => GDP-L-fucose. GDP-L-fucose + NADP+ <=> GDP-4-dehydro-6-deoxy-D-mannose + NADPH + H+ (R05692, EC 1.1.1.271). Catalysed by GDP-L-fucose synthase: Ga0123461_1246.

[UDP-GlcA/GalA biosynthesis, UDP-Glc => UDP-GlcA => UDP-GalA (module M00999, complete in this genome)]
Step 1: UDP-glucose => UDP-glucuronate. UDP-glucose + H2O + 2 NAD+ <=> UDP-glucuronate + 2 NADH + 2 H+ (R00286, EC 1.1.1.22). Catalysed by UDPglucose 6-dehydrogenase: Ga0123461_1231.
Step 2: UDP-glucuronate <=> UDP-D-galacturonate (R01385, EC 5.1.3.6). Catalysed by UDP-glucuronate 4-epimerase: Ga0123461_1229.

[UDP-L-FucNAc biosynthesis, UDP-GlcNAc => UDP-L-FucNAc (module M00923, partly present)]
Step 1: UDP-N-acetyl-alpha-D-glucosamine => UDP-2-acetamido-2,6-dideoxy-beta-L-arabino-hexos-4-ulose. UDP-N-acetyl-alpha-D-glucosamine <=> UDP-2-acetamido-2,6-dideoxy-beta-L-arabino-hexos-4-ulose + H2O (R09697, EC 4.2.1.115). Catalysed by UDP-N-acetylglucosamine 4,6-dehydratase: Ga0123461_1864.
Step 2: UDP-2-acetamido-2,6-dideoxy-beta-L-arabino-hexos-4-ulose => UDP-2-acetamido-2,6-dideoxy-beta-L-lyxo-4-hexulose. Reaction R12553. No gene is listed for this step.
Step 3: UDP-2-acetamido-2,6-dideoxy-beta-L-lyxo-4-hexulose => UDP-2-acetamido-2,6-dideoxy-beta-L-talose. Reaction R12552. No gene is listed for this step.
Step 4: UDP-2-acetamido-2,6-dideoxy-beta-L-talose <=> UDP-N-acetyl-beta-L-fucosamine (R10676, EC 5.1.3.28). Catalysed by UDP-N-acetyl-L-fucosamine synthase: Ga0123461_1863.

[GDP-DDmanHep biosynthesis, sedoheptulose-7P => GDP-DDmanHep (module M01028, partly present)]
Step 1: Sedoheptulose 7-phosphate <=> D-glycero-alpha-D-manno-Heptose 7-phosphate (R09769, EC 5.3.1.28). Catalysed by D-sedoheptulose 7-phosphate isomerase: Ga0123461_1967.
Step 2: D-glycero-alpha-D-manno-Heptose 7-phosphate => D-glycero-alpha-D-manno-Heptose 1,7-bisphosphate. Reaction R09770. No gene is listed for this step.
Step 3: D-glycero-alpha-D-manno-Heptose 1,7-bisphosphate => D-glycero-alpha-D-manno-Heptose 1-phosphate. D-glycero-alpha-D-manno-Heptose 1,7-bisphosphate + H2O <=> D-glycero-alpha-D-manno-Heptose 1-phosphate + Orthophosphate (R09771, EC 3.1.3.83). Catalysed by D-glycero-D-manno-heptose 1,7-bisphosphate phosphatase: Ga0123461_1947.
Step 4: D-glycero-alpha-D-manno-Heptose 1-phosphate => GDP-D-glycero-alpha-D-manno-heptose. Reaction R09772. No gene is listed for this step.

[CDP-Abe biosynthesis, Glc-1P => CDP-Abe (module M01030, partly present)]
Step 1: D-Glucose 1-phosphate => CDP-glucose. CTP + D-Glucose 1-phosphate <=> Diphosphate + CDP-glucose (R00956, EC 2.7.7.33). Catalysed by glucose-1-phosphate cytidylyltransferase: Ga0123461_0193.
Step 2: CDP-glucose => CDP-4-dehydro-6-deoxy-D-glucose. CDP-glucose <=> CDP-4-dehydro-6-deoxy-D-glucose + H2O (R02426, EC 4.2.1.45). Catalysed by CDP-glucose 4,6-dehydratase: Ga0123461_0192.
Step 3: CDP-4-dehydro-6-deoxy-D-glucose => CDP-4-dehydro-3,6-dideoxy-D-glucose. Reaction R03391 or R03392. No gene is listed for this step.
Step 4: CDP-4-dehydro-3,6-dideoxy-D-glucose => CDP-abequose. Reaction R08711. No gene is listed for this step.

[UDP-QuiNAc biosynthesis, UDP-GlcNAc => UDP-QuiNAc (module M01009, partly present)]
Step 1: UDP-N-acetyl-alpha-D-glucosamine => UDP-2-acetamido-4-dehydro-2,6-dideoxyglucose. Reaction R10266. No gene is listed for this step.
Step 2: UDP-2-acetamido-4-dehydro-2,6-dideoxyglucose => UDP-2-acetamido-2,6-dideoxy-alpha-D-glucose. UDP-2-acetamido-4-dehydro-2,6-dideoxyglucose + NADPH + H+ <=> UDP-2-acetamido-2,6-dideoxy-alpha-D-glucose + NADP+ (R12556, EC 1.1.1.426). Catalysed by UDP-N-acetyl-alpha-D-quinovosamine dehydrogenase: Ga0123461_1860. Alternatively: UDP-2-acetamido-4-dehydro-2,6-dideoxyglucose + NADH + H+ <=> UDP-2-acetamido-2,6-dideoxy-alpha-D-glucose + NAD+ (R12760, EC 1.1.1.426). Catalysed by UDP-N-acetyl-alpha-D-quinovosamine dehydrogenase: Ga0123461_1860.

[Further reactions]
- UDP-2-acetamido-3-amino-2,3-dideoxy-alpha-D-glucuronate => UDP-2,3-diacetamido-2,3-dideoxy-alpha-D-glucuronate. Acetyl-CoA + UDP-2-acetamido-3-amino-2,3-dideoxy-alpha-D-glucuronate <=> CoA + UDP-2,3-diacetamido-2,3-dideoxy-alpha-D-glucuronate (R10100, EC 2.3.1.201). Catalysed by UDP-2-acetamido-3-amino-2,3-dideoxy-glucuronate N-acetyltransferase: Ga0123461_1889.
- dTDP-4-oxo-6-deoxy-D-glucose => dTDP-4-amino-4,6-dideoxy-D-glucose. dTDP-4-amino-4,6-dideoxy-D-glucose + 2-Oxoglutarate <=> dTDP-4-oxo-6-deoxy-D-glucose + L-Glutamate (R02773, EC 2.6.1.33). Catalysed by dTDP-4-amino-4,6-dideoxy-D-glucose transaminase: Ga0123461_1879.
- dTDP-4-oxo-6-deoxy-D-glucose => dTDP-4-amino-4,6-dideoxy-D-galactose. dTDP-4-amino-4,6-dideoxy-D-galactose + 2-Oxoglutarate <=> dTDP-4-oxo-6-deoxy-D-glucose + L-Glutamate (R04438, EC 2.6.1.59). Catalysed by dTDP-4-amino-4,6-dideoxygalactose transaminase: Ga0123461_1161.
- UDP-N-acetyl-alpha-D-glucosamine <=> UDP-N-acetyl-D-mannosamine (R00420, EC 5.1.3.14). Catalysed by UDP-N-acetylglucosamine 2-epimerase (non-hydrolysing): Ga0123461_1863.
- D-Glucose 1-phosphate => ADP-glucose. ATP + D-Glucose 1-phosphate <=> Diphosphate + ADP-glucose (R00948, EC 2.7.7.27). Catalysed by glucose-1-phosphate adenylyltransferase: Ga0123461_0988.
- alpha-D-Glucose 6-phosphate <=> D-Fructose 6-phosphate (R13199, EC 5.3.1.9). Catalysed by glucose-6-phosphate isomerase: Ga0123461_1598.
- N-Acetyl-D-glucosamine => N-Acetyl-alpha-D-glucosamine 1-phosphate. N-Acetyl-D-glucosamine + ATP <=> N-Acetyl-alpha-D-glucosamine 1-phosphate + ADP (R08968, EC 2.7.1.162, 2.7.1.-). Catalysed by N-acetylmuramate 1-kinase: Ga0123461_2125.
- D-Fructose => D-Fructose 6-phosphate. ATP + D-Fructose <=> ADP + D-Fructose 6-phosphate (R00760, EC 2.7.1.4). Catalysed by fructokinase: Ga0123461_1716, Ga0123461_2390.

[Modules complete in this genome]
- CMP-KDO biosynthesis, ribulose-5P => CMP-KDO (M00063)
- ADP-LDmanHep biosynthesis, sedoheptulose-7P => ADP-LDmanHep (M00064)
- UDP-Glc biosynthesis, Glc => UDP-Glc (M00549)
- dTDP-L-Rha biosynthesis, Glc-1P => dTDP-L-Rha (M00793)
- UDP-GlcNAc biosynthesis, prokaryotes, Fru-6P => UDP-GlcNAc (M00909)
- UDP-MurNAc biosynthesis, Fru-6P => UDP-MurNAc (M00995)
- GDP-L-Fuc biosynthesis, GDP-Man => GDP-L-Fuc (M01016)
- UDP-GlcA/GalA biosynthesis, UDP-Glc => UDP-GlcA => UDP-GalA (M00999)
- UDP-MurNAc biosynthesis, anhMurNAc => UDP-MurNAc (M00996)
- GDP-Man biosynthesis, Fru-6P => GDP-Man (M01000)
